Vitamin B12 metabolism in Helicobacter pylori NQ315
Subsystem of AGORA2 Helicobacter pylori NQ315, a genome-scale metabolic model of Helicobacter pylori NQ315, version 2.01. It holds 10 reactions and 1 gene.
Reactions are grouped by the subsystem they have in other AGORA2 strains.

1. Cobinamide adenyltransferase, EC 2.5.1.17
   ATP + Cobinamide + H+ <=> Adenosyl cobinamide + triphosphate(5-)  (cytoplasm)

2. Adenosyl cobinamide kinase, EC 2.7.1.156
   Adenosyl cobinamide + ATP => Adenosyl cobinamide phosphate + ADP + H+  (cytoplasm)

3. Adenosyl cobinamide phosphate guanyltransferase, EC 2.7.1.156
   Adenosyl cobinamide phosphate + GTP + H+ => Adenosine-GDP-cobinamide + Diphosphate  (cytoplasm)

4. Adenosylcobalamin 5-phosphate synthase, EC 3.1.3.73
   Adenosine-GDP-cobinamide + N1-(alpha-D-ribosyl)-5,6-dimethylbenzimidazole => Adenosylcobalamin + GMP + H+  (cytoplasm)

5. Oxygen Independent coproporphyrinogen-III oxidase, EC 1.3.99.22
   2 S-Adenosyl-L-methionine + Coproporphyrinogen III => 2 CO2 + 2 5-Deoxyadenosine + 2 L-methionine + Protoporphyrinogen IX  (cytoplasm)
   Genes: HPNQ315_RS01695

6. protoporphyrinogen oxidase (anaerobic), EC 1.3.3.4
   3 Fumarate + Protoporphyrinogen IX => Protoporphyrin + 3 Succinate  (cytoplasm)

7. alpha-ribazole 5-phosphate phosphatase, EC 3.1.3.-
   N1-(5-Phospho-alpha-D-ribosyl)-5,6-dimethylbenzimidazole + H2O => phosphate + N1-(alpha-D-ribosyl)-5,6-dimethylbenzimidazole  (cytoplasm)

8. uroporphyrinogen methyltransferase, EC 2.1.1.107
   2 S-Adenosyl-L-methionine + Uroporphyrinogen III => 2 S-Adenosyl-L-homocysteine + dihydrosirohydrochlorin + H+  (cytoplasm)

9. sirohydrochlorin dehydrogenase (NAD), EC 1.3.1.76, 2.1.1.107
   dihydrosirohydrochlorin + NAD+ => H+ + NADH + sirohydrochlorin  (cytoplasm)

10. sirohydrochlorin ferrochelatase, EC 2.1.1.107, 1.3.1.76, 4.99.1.4
   Fe2+ + sirohydrochlorin => 3 H+ + Siroheme  (cytoplasm)